bin_009 (David-Lee86/min-com-choc): D-fructuronate degradation
Organism: an organism or community that the file does not name
4 reactions and 1 gene.

1. D-mannonate dehydrogenase
   D-fructuronate + NADH + H+ → D-mannonate + NAD+  (cytosol)
   Genes: bin_009_contig12_171039_172586_+

2. D-mannonate hydro-lyase
   D-mannonate → H2O + 2-dehydro-3-deoxy-D-gluconate  (cytosol)

3. ATP:2-dehydro-3-deoxy-D-gluconate 6-phosphotransferase
   2-dehydro-3-deoxy-D-gluconate + ATP → H+ + 2-dehydro-3-deoxy-D-gluconate 6-phosphate + ADP  (cytosol)

4. 2-dehydro-3-deoxy-D-gluconate-6-phosphate
   2-dehydro-3-deoxy-D-gluconate 6-phosphate → D-glyceraldehyde 3-phosphate + pyruvate  (cytosol)